One subsystem of Path2Models BMID000000140745, a genome-scale metabolic model of Vibrio cholerae serotype O1 (strain MJ-1236): 34 reactions and 27 genes.
The model assigns no subsystems; reactions are grouped by the KEGG pathway of their KEGG reaction, so a group may be only a fragment of its pathway. Arrows are two-way because the pipeline did not curate directions.

1. ATP:L-aspartate 4-phosphotransferase, EC 2.7.2.4
   ATP + L-aspartate(1-) ⇌ 4-phosphonato-L-aspartic acid(2-) + ADP  (intracellular)
   Genes: VCD_000502 or VCD_001058 or VCD_001232 or VCD_001684 or VCD_001985

2. L-Aspartate-4-semialdehyde:NADP+ oxidoreductase (phosphorylating), EC 1.2.1.11
   H(+) + 4-phosphonato-L-aspartic acid(2-) + NADPH ⇌ L-aspartate 4-semialdehyde + NADP(+) + phosphate  (intracellular)
   Genes: VCD_002262 or VCD_002331

3. L-Homoserine:NAD+ oxidoreductase, EC 1.1.1.3
   H(+) + NADH(2-) + L-aspartate 4-semialdehyde ⇌ L-homoserine zwitterion + NAD(+)  (intracellular)
   Genes: VCD_001684 or VCD_001985

4. L-homoserine:NADP+ oxidoreductase, EC 1.1.1.3
   H(+) + L-aspartate 4-semialdehyde + NADPH ⇌ L-homoserine zwitterion + NADP(+)  (intracellular)
   Genes: VCD_001684 or VCD_001985

5. Succinyl-CoA:L-homoserine O-succinyltransferase, EC 2.3.1.46
   CoA + O-succinyl-L-homoserinate(1-) ⇌ L-homoserine zwitterion + succinyl-CoA(5-)  (intracellular)
   Genes: VCD_002765

6. Methylthioadenosine methylthioribohydrolase, EC 3.2.2.16, 3.2.2.9
   adenine + 5-S-methyl-5-thio-alpha-D-ribofuranose ⇌ 5'-S-methyl-5'-thioadenosine + H2O  (intracellular)
   Genes: VCD_001972

7. L-cystathionine L-homocysteine-lyase (deaminating; pyruvate-forming), EC 4.4.1.8
   H2O + L-cystathionine dizwitterion ⇌ homocysteine zwitterion + NH4(+) + pyruvate  (intracellular)
   Genes: VCD_002706

8. 5-Methyltetrahydrofolate:L-homocysteine S-methyltransferase, EC 2.1.1.13, 2.1.1.14
   L-methionine zwitterion + (6S)-5,6,7,8-tetrahydrofolate ⇌ homocysteine zwitterion + 5-methyltetrahydrofolate(2-)  (intracellular)
   Genes: VCD_001233 or VCD_002674

9. 5-Methyltetrahydropteroyltri-L-glutamate:L-homocysteine S-methyltransferase, EC 2.1.1.14
   homocysteine zwitterion + 5-methyltetrahydropteroyltri-L-glutamate(4-) ⇌ tetrahydropteroyltri-L-glutamate(4-) + L-methionine zwitterion  (intracellular)
   Genes: VCD_002674 or VCD_001233

10. R07396, EC 2.6.1.2, 2.6.1.42, 2.6.1.5, 2.6.1.57, 2.6.1.6, 2.6.1.73
   4-methylthio-2-oxobutanoate + L-glutamate ⇌ 2-oxoglutarate + L-methionine zwitterion  (intracellular)
   Genes: VCD_003058

11. L-cysteate:2-oxoglutarate aminotransferase, EC 2.6.1.1
   2-oxoglutarate + L-cysteate(1-) ⇌ 3-sulfonatopyruvate(2-) + L-glutamate  (intracellular)
   Genes: VCD_000814

12. 3-sulfino-L-alanine:2-oxoglutarate aminotransferase, EC 2.6.1.-, 2.6.1.1
   2-oxoglutarate + 3-sulfino-L-alanine ⇌ 3-sulfinyl-pyruvate + L-glutamate  (intracellular)
   Genes: VCD_000814

13. L-Cysteine:2-oxoglutarate aminotransferase, EC 2.6.1.1, 2.6.1.3
   2-oxoglutarate + L-cysteine zwitterion ⇌ 3-mercaptopyruvate + L-glutamate  (intracellular)
   Genes: VCD_000814

14. 3-Mercaptopyruvate:cyanide sulfurtransferase, EC 2.8.1.2
   pyruvate + trioxidosulfanidosulfate(1-) ⇌ 3-mercaptopyruvate + HSO(3)(-)  (intracellular)
   Genes: VCD_000701

15. L-cysteine:2-oxoglutarate aminotransferase, EC 2.6.1.1
   2-oxoglutarate + L-cysteine zwitterion ⇌ 3-mercaptopyruvate + glutamate(1-)  (intracellular)
   Genes: VCD_000814

16. O-acetyl-L-homoserine acetate-lyase (L-homocysteine forming), EC 2.5.1.49
   H(+) + thioredoxin + trioxidosulfanidosulfate(1-) + O-acetyl-L-homoserine zwitterion ⇌ homocysteine zwitterion + thioredoxin disulfide + acetate + HSO(3)(-)  (intracellular)
   Genes: VCD_001685

17. O3-acetyl-L-serine:hydrogen-sulfide 2-amino-2-carboxyethyltransferase, EC 2.5.1.47, 2.5.1.49, 2.5.1.65, 4.2.99.8
   acetate + L-cysteine zwitterion ⇌ O-acetyl-L-serine zwitterion + hydrogen sulfide  (intracellular)
   Genes: VCD_001069 or VCD_003281 or VCD_003370

18. acetyl-CoA:L-serine O-acetyltransferase, EC 2.3.1.30
   CoA + O-acetyl-L-serine zwitterion ⇌ acetyl-CoA(4-) + L-serine  (intracellular)
   Genes: VCD_001715 or VCD_003411 or VCD_003415

19. L-Serine hydro-lyase, EC 4.3.1.17
   2-aminoacrylic acid + H2O ⇌ L-serine  (intracellular)
   Genes: VCD_000658 or VCD_003036

20. O3-Acetyl-L-serine acetate-lyase (adding hydrogen sulfide), EC 2.5.1.47, 2.5.1.48
   H(+) + S-sulfo-L-cysteine + acetate ⇌ trioxidosulfanidosulfate(1-) + O-acetyl-L-serine zwitterion  (intracellular)
   Genes: VCD_001069

21. O4-succinyl-L-homoserine:hydrogen sulfide S-(3-amino-3-carboxypropyl)transferase, EC 2.5.1.-, 2.5.1.48, 4.2.99.9
   O-succinyl-L-homoserinate(1-) + hydrogen sulfide ⇌ homocysteine zwitterion + succinate(2-)  (intracellular)
   Genes: VCD_001685

22. S-(5-deoxy-D-ribos-5-yl)-L-homocysteine homocysteine-lyase [(4S)-4,5-dihydroxypentan-2,3-dione-forming], EC 4.4.1.21
   homocysteine zwitterion + (S)-4,5-dihydroxypentane-2,3-dione ⇌ S-(5-deoxy-D-ribos-5-yl)-L-homocysteine zwitterion  (intracellular)
   Genes: VCD_001049

23. S-Adenosyl-L-homocysteine homocysteinylribohydrolase, EC 3.2.2.9
   adenine + S-(5-deoxy-D-ribos-5-yl)-L-homocysteine zwitterion ⇌ S-adenosyl-L-homocysteine + H2O  (intracellular)
   Genes: VCD_001972

24. S-Adenosyl-L-methionine:DNA (cytosine-5-)-methyltransferase, EC 2.1.1.37
   H(+) + a DNA 5-methylcytosine + S-adenosyl-L-homocysteine ⇌ DNA-Cytosines + S-adenosyl-L-methionine  (intracellular)
   Genes: VCD_000052

25. ATP:L-methionine S-adenosyltransferase, EC 2.5.1.6
   H2O + ATP + L-methionine zwitterion ⇌ diphosphate(3-) + S-adenosyl-L-methionine + phosphate  (intracellular)
   Genes: VCD_001134

26. S-Adenosyl-L-methionine:L-homocysteine S-methyltransferase, EC 2.1.1.-, 2.1.1.10
   H(+) + S-adenosyl-L-homocysteine + L-methionine zwitterion ⇌ homocysteine zwitterion + S-adenosyl-L-methionine  (intracellular)
   Genes: VCD_001233 or VCD_002674

27. Trimethylaminoacetate:L-homosysteine S-methyltransferase, EC 2.1.1.5
   homocysteine zwitterion + betaine ⇌ N,N-dimethylglycine zwitterion + L-methionine zwitterion  (intracellular)
   Genes: VCD_001233 or VCD_002674

28. L-Methionine:oxygen oxidoreductase (deaminating), EC 1.4.3.2
   H2O + dioxygen + L-methionine zwitterion ⇌ NH4(+) + hydrogen peroxide + 4-methylthio-2-oxobutanoate  (intracellular)
   Genes: VCD_003058

29. L-Cystine L-Cysteine-lyase (deaminating), EC 4.4.1.1, 4.4.1.8
   H2O + L-cystine zwitterion ⇌ NH4(+) + pyruvate + 3-disulfanyl-L-alanine zwitterion  (intracellular)
   Genes: VCD_002706

30. L-Cysteine hydrogen-sulfide-lyase (deaminating; pyruvate-forming), EC 4.1.99.1, 4.4.1.1, 4.4.1.8
   H2O + L-cysteine zwitterion ⇌ H(+) + NH4(+) + pyruvate + hydrogen sulfide  (intracellular)
   Genes: VCD_002706

31. O-acetyl-L-homoserine:hydrogen sulfide S-(3-amino-3-carboxypropyl)transferase, EC 2.5.1.49, 4.2.99.10, 4.2.99.8
   O-acetyl-L-homoserine zwitterion + hydrogen sulfide ⇌ homocysteine zwitterion + acetate  (intracellular)
   Genes: VCD_001685

32. O-Acetyl-L-homoserine succinate-lyase (adding cysteine), EC 2.5.1.48, 2.5.1.49, 4.2.99.9
   H(+) + acetate + L-cystathionine dizwitterion ⇌ L-cysteine zwitterion + O-acetyl-L-homoserine zwitterion  (intracellular)
   Genes: VCD_001685

33. O-Succinyl-L-homoserine succinate-lyase (adding cysteine), EC 2.5.1.48, 4.2.99.9
   H(+) + succinate(2-) + L-cystathionine dizwitterion ⇌ L-cysteine zwitterion + O-succinyl-L-homoserinate(1-)  (intracellular)
   Genes: VCD_001685

34. O-Succinyl-L-homoserine succinate-lyase (deaminating; 2-oxobutanoate-forming), EC 2.5.1.48, 4.2.99.9
   H(+) + H2O + O-succinyl-L-homoserinate(1-) ⇌ 2 H(+) + NH4(+) + 2-oxobutanoate + succinate(2-)  (intracellular)
   Genes: VCD_001685

Genes: VCD_000502, VCD_001058, VCD_001232, VCD_001684, VCD_001985, VCD_002262, VCD_002331, VCD_003058, VCD_001972, VCD_001233, VCD_002674, VCD_002706, VCD_001134, VCD_000052, VCD_001049, VCD_001685, VCD_001069, VCD_003281, VCD_003370, VCD_001715, VCD_003411, VCD_003415, VCD_000658, VCD_003036, VCD_000814, VCD_000701, VCD_002765

Subsystem: Cysteine and methionine metabolism